Selenocompound metabolism in Helicobacter pylori SouthAfrica20
Subsystem of 1352356.3 (emmamglass/PATHGENN), a genome-scale metabolic model of Helicobacter pylori SouthAfrica20. It holds 6 reactions and 13 genes.
The model file names no subsystems; reactions are grouped by the subsystem or pathway that their identifiers have in BiGG, VMH, KEGG or MetaCyc, so a group may be only a fragment of its pathway.
Identifiers like tsh:Tsac_0928 are KEGG genes, often of other species, which seem to stand in for this genome's matching genes.

- Selenite + 3 NADPH + 4 H+ <=> Selenide + 3 H2O + 3 NADP in the cytosol. Hydrogen selenide:NADP+ oxidoreductase (EC 1.8.1.-, 1.8.1.9), encoded by tsh:Tsac_0928 or hes:HPSA_03990 or hpys:HPSA20_1245 or mhad:B586_16720.
- Methylselenic acid + 2 NADPH + 3 H+ <=> Methaneselenol + 2 H2O + 2 NADP in the cytosol. methaneselenol:NADP+ oxidoreductase (EC 1.8.1.9), encoded by tsh:Tsac_0928 or hes:HPSA_03990 or hpys:HPSA20_1245 or mhad:B586_16720.
- Selenate + ATP <=> Adenylylselenate + PPi in the cytosol. ATP:selenate adenylyltransferase (EC 2.7.7.4), encoded by ckl:CKL_1795 or bra:BRADO1063 or ahu:A6A40_03165 or aol:S58_11700 or ccoi:YSU_00810 or fla:SY85_11130.
- Selenophosphate + L-Seryl-tRNA(Sec) <=> L-Selenocysteinyl-tRNA(Sec) + Phosphate + 2 H+ in the cytosol. Selenocysteine synthase (EC 2.9.1.1), encoded by hpys:HPSA20_1580.
- Selenocystathionine + H2O <=> NH3 + Pyruvate + Selenohomocysteine in the cytosol. Selenocystathionine L-homocysteine-lyase (deaminating) (EC 4.4.1.8), encoded by hpys:HPSA20_0124.
- 5-Methyltetrahydropteroyltri-L-glutamate + Selenohomocysteine <=> Tetrahydropteroyltri-L-glutamate + Selenomethionine in the cytosol. 5-methyltetrahydropteroyltri-L-glutamate:L-selenohomocysteine Se-methyltransferase (EC 2.1.1.13, 2.1.1.14), encoded by daa:AKL17_2636.